One subsystem of SRR9275479.asm1 (Gibbons-Lab/2021_microbiome_course_data), a genome-scale metabolic model of an organism or community that the file does not name: 28 reactions and 31 genes.
The model file names no subsystems; reactions are grouped by the subsystem or pathway that their identifiers have in BiGG, VMH, KEGG or MetaCyc, so a group may be only a fragment of its pathway.

reaction | equation | compartment | EC | gene rule | PMID
Adenylosuccinate synthase | L-Aspartate + GTP + IMP => N6-(1,2-Dicarboxyethyl)-AMP + GDP + 2 H+ + Phosphate | cytosol | 6.3.4.4 | k141_35_73 | -
Adenylsuccinate lyase | N6-(1,2-Dicarboxyethyl)-AMP <=> AMP + Fumarate | cytosol | 4.3.2.2 | k141_28_72 or k141_32_163 | -
Adenylosuccinate lyase | (S)-2-[5-Amino-1-(5-phospho-D-ribosyl)imidazole-4-carboxamido]succinate <=> 5-Amino-1-(5-Phospho-D-ribosyl)imidazole-4-carboxamide + Fumarate | cytosol | 4.3.2.2 | k141_28_72 or k141_32_163 | -
Phosphoribosylaminoimidazolecarboxamide formyltransferase | 10-Formyltetrahydrofolate + 5-Amino-1-(5-Phospho-D-ribosyl)imidazole-4-carboxamide <=> 5-Formamido-1-(5-phospho-D-ribosyl)imidazole-4-carboxamide + 5,6,7,8-Tetrahydrofolate | cytosol | 2.1.2.3 | k141_15_1 | -
IMP cyclohydrolase | H2O + IMP <=> 5-Formamido-1-(5-phospho-D-ribosyl)imidazole-4-carboxamide | cytosol | 2.1.2.3, 3.5.4.10 | k141_15_1 | -
Phosphoribosylglycinamide formyltransferase | 10-Formyltetrahydrofolate + N1-(5-Phospho-D-ribosyl)glycinamide <=> N2-Formyl-N1-(5-phospho-D-ribosyl)glycinamide + H+ + 5,6,7,8-Tetrahydrofolate | cytosol | 2.1.2.2 | k141_28_102 or k141_28_108 or k141_28_109 | -
Phosphoribosylformylglycinamidine synthase | ATP + N2-Formyl-N1-(5-phospho-D-ribosyl)glycinamide + L-Glutamine + H2O => ADP + 2-(Formamido)-N1-(5-phospho-D-ribosyl)acetamidine + L-Glutamate + 2 H+ + Phosphate | cytosol | 6.3.5.3 | k141_28_104 | -
Phosphoribosylaminoimidazole synthase | ATP + 2-(Formamido)-N1-(5-phospho-D-ribosyl)acetamidine => ADP + 5-amino-1-(5-phospho-D-ribosyl)imidazole + H+ + Phosphate | cytosol | 6.3.3.1 | k141_28_108 or k141_28_109 | -
Phosphoribosylaminoimidazole carboxylase | 5-amino-1-(5-phospho-D-ribosyl)imidazole + ATP + Bicarbonate => 5-phosphoribosyl-5-carboxyaminoimidazole + ADP + H+ + Phosphate | cytosol | 6.3.4.18 | k141_28_112 or k141_28_113 | -
Phosphoribosylaminoimidazole carboxylase (mutase rxn) | 5-amino-1-(5-phospho-D-ribosyl)imidazole-4-carboxylate <=> 5-phosphoribosyl-5-carboxyaminoimidazole | cytosol | 5.4.99.18 | k141_28_113 | -
Fumarate dependent DHORD | (S)-Dihydroorotate + Fumarate => Orotate + Succinate | cytosol | 1.3.98.1 | k141_23_1 | -
Orotate phosphoribosyltransferase | Orotidine 5'-phosphate + Diphosphate <=> Orotate + 5-Phospho-alpha-D-ribose 1-diphosphate | cytosol | 2.4.2.10 | k141_15_46 | -
Glutamine phosphoribosyldiphosphate amidotransferase | L-Glutamine + H2O + 5-Phospho-alpha-D-ribose 1-diphosphate => L-Glutamate + Diphosphate + 5-Phospho-beta-D-ribosylamine | cytosol | 2.4.2.14 | k141_28_107 | -
Phosphoribosylglycinamide synthase | ATP + Glycine + 5-Phospho-beta-D-ribosylamine <=> ADP + N1-(5-Phospho-D-ribosyl)glycinamide + H+ + Phosphate | cytosol | 6.3.4.13 | k141_28_108 or k141_28_109 | -
GAR transformylase-T | ATP + Formate + N1-(5-Phospho-D-ribosyl)glycinamide => ADP + N2-Formyl-N1-(5-phospho-D-ribosyl)glycinamide + H+ + Phosphate | cytosol | 2.1.2.- | k141_28_102 | -
Aspartate carbamoyltransferase | L-Aspartate + Carbamoyl phosphate => N-Carbamoyl-L-aspartate + H+ + Phosphate | cytosol | 2.1.3.2 | k141_15_52 or k141_28_91 | -
Dihydroorotase | (S)-Dihydroorotate + H2O <=> N-Carbamoyl-L-aspartate + H+ | cytosol | 3.5.2.3 | k141_15_50 or k141_15_52 | -
CTP synthase (glutamine) | ATP + L-Glutamine + H2O + UTP => ADP + CTP + L-Glutamate + 2 H+ + Phosphate | cytosol | 6.3.4.2 | k141_15_105 | -
Dihydoorotic acid dehydrogenase (quinone8) | (S)-Dihydroorotate + Ubiquinone-8 => Orotate + Ubiquinol-8 | cytosol | - | k141_15_47 or k141_23_1 | -
Dihydroorotic acid (menaquinone-8) | (S)-Dihydroorotate + Menaquinone 8 => Menaquinol 8 + Orotate | cytosol | - | k141_15_47 or k141_23_1 or (k141_15_47 and k141_15_48) | -
Dihydoorotic acid dehydrogenase  irreversible | (S)-Dihydroorotate + O2 => Hydrogen peroxide + Orotate | cytosol | 1.3.99.11 | k141_15_47 | -
IMP dehydrogenase | H2O + IMP + NAD+ => H+ + NADH + Xanthosine 5'-phosphate | cytosol | 1.1.1.205 | k141_15_35 or k141_28_178 or (k141_15_35 and k141_28_178) | -
GMP synthase | ATP + Ammonium + Xanthosine 5'-phosphate => AMP + GMP + 2 H+ + Diphosphate | cytosol | 6.3.5.2 | k141_15_129 or k141_35_211 | -
Guanylate kinase  GMPdATP | DATP + GMP <=> DADP + GDP | cytosol | 2.7.4.8 | k141_28_89 | -
GMP synthase | ATP + L-Glutamine + H2O + Xanthosine 5'-phosphate => AMP + L-Glutamate + GMP + 2 H+ + Diphosphate | cytosol | 6.3.5.2 | k141_15_129 or k141_35_211 | -
Orotidine-5'-phosphate decarboxylase | H+ + Orotidine 5'-phosphate => CO2 + UMP | cytosol | 4.1.1.23 | k141_15_46 or k141_15_49 or k141_28_90 | -
Phosphoribosylaminoimidazolesuccinocarboxamide synthase | 5-amino-1-(5-phospho-D-ribosyl)imidazole-4-carboxylate + L-Aspartate + ATP => (S)-2-[5-Amino-1-(5-phospho-D-ribosyl)imidazole-4-carboxamido]succinate + ADP + H+ + Phosphate | cytosol | 6.3.2.6 | k141_28_103 | -
YUMP synthetase | Alpha-D-Ribose 5-phosphate + Uracil <=> H2O + Pseudouridine 5 phosphate | cytosol | - | k141_28_151 or k141_28_275 or k141_32_3 or (k141_31_177 and k141_32_3) | -

Genes: k141_28_72, k141_32_163, k141_35_73, k141_15_1, k141_28_112, k141_28_113, k141_15_52, k141_28_91, k141_15_105, k141_15_47, k141_23_1, k141_15_48, k141_15_50, k141_28_102, k141_28_108, k141_28_109, k141_28_89, k141_28_107, k141_15_129, k141_35_211, k141_15_35, k141_28_178, k141_15_46, k141_15_49, k141_28_90, k141_28_103, k141_28_104, k141_28_151, k141_28_275, k141_32_3, k141_31_177

Subsystem: Purine and Pyrimidine Biosynthesis